One subsystem of SRR9275259.asm1 (Gibbons-Lab/2021_microbiome_course_data), a genome-scale metabolic model of an organism or community that the file does not name: 161 reactions and 103 genes.
The model file names no subsystems; reactions are grouped by the subsystem or pathway that their identifiers have in BiGG, VMH, KEGG or MetaCyc, so a group may be only a fragment of its pathway.

- 2 Hydroxymethyl phenol [extracellular space] + H+ [extracellular space] <-> 2 Hydroxymethyl phenol [cytosol] + H+ [cytosol]. 2  hydroxymethyl phenol transport inout via proton symport, no gene assigned.
- 2-Phosphoglycolate [extracellular space] + H+ [extracellular space] <-> 2-Phosphoglycolate [cytosol] + H+ [cytosol]. 2 Phosphoglycolate transport inout via proton symport, no gene assigned.
- 3 methylbutanoic acid [cytosol] + H+ [cytosol] <-> 3 methylbutanoic acid [extracellular space] + H+ [extracellular space]. 3 methylbutanoic acid transport H symport, no gene assigned.
- 4-Hydroxy-benzyl alcohol [extracellular space] <-> 4-Hydroxy-benzyl alcohol [cytosol]. MNXR68734, no gene assigned.
- Trans 4 Hydroxy L proline [extracellular space] <-> Trans 4 Hydroxy L proline [cytosol]. Trans-4-Hydroxy-L-proline transport (transport mechanism unknown - evidence from biolog data), no gene assigned.
- N-Acetyl-D-glucosamine [extracellular space] + Phosphoenolpyruvate [cytosol] -> N-Acetyl-D-glucosamine 6-phosphate [cytosol] + Pyruvate [cytosol]. N-Acetyl-D-glucosamine transport via PEP:Pyr PTS, encoded by k141_1617_85 or k141_183_132 or (k141_1617_85 and k141_598_53) or (k141_1617_85 and k141_598_52 and k141_598_53).
- D-Galactose [extracellular space] + Phosphoenolpyruvate [cytosol] <-> D-Galactose 6-phosphate [cytosol] + Pyruvate [cytosol]. Galactose transport via PTS, encoded by k141_1617_72 and k141_1617_85.
- Lactose [extracellular space] + Phosphoenolpyruvate [cytosol] <-> Lactose-6-phosphate [cytosol] + Pyruvate [cytosol]. Lactose transport via PEP:Pyr PTS, encoded by k141_1617_72.
- L-Alanine [extracellular space] + ATP [cytosol] + H2O [cytosol] -> ADP [cytosol] + L-Alanine [cytosol] + H+ [cytosol] + Phosphate [cytosol]. L-alanine transport via ABC system, encoded by k141_1464_281 or k141_1464_284 or k141_1464_395 or k141_199_12 or (k141_1208_1 and k141_1208_2).
- Arbutin [extracellular space] + Phosphoenolpyruvate [cytosol] -> Arbutin 6-phosphate [cytosol] + Pyruvate [cytosol]. Arbutin transport via PEPPyr PTS, encoded by k141_1617_85 or (k141_1617_85 and k141_183_132) or (k141_1617_85 and k141_598_52).
- L-Arabinose [extracellular space] + ATP [cytosol] + H2O [cytosol] -> ADP [cytosol] + L-Arabinose [cytosol] + H+ [cytosol] + Phosphate [cytosol]. L-arabinose transport via ABC system (EC 3.6.3.17), encoded by k141_1627_2 and k141_598_198.
- L-Arabinose [extracellular space] + H+ [extracellular space] -> L-Arabinose [cytosol] + H+ [cytosol]. L-arabinose transport via proton symport, encoded by k141_1527_102 or k141_269_2.
- L-Ascorbate [extracellular space] + Phosphoenolpyruvate [cytosol] -> L-ascorbate-6-phosphate [cytosol] + Pyruvate [cytosol]. L-ascorbate transport via PEP:Pyr PTS, encoded by k141_1617_85 and k141_277_31.
- Arsenite [cytosol] <-> Arsenite [extracellular space]. Arsenite transport via diffusion (extracellular to cytoplasm), no gene assigned.
- L-Aspartate [extracellular space] + ATP [cytosol] + H2O [cytosol] -> ADP [cytosol] + L-Aspartate [cytosol] + H+ [cytosol] + Phosphate [cytosol]. L-aspartate transport via ABC system (EC 3.6.3.21), encoded by k141_1464_281 or k141_1464_284 or k141_1464_395 or k141_199_12.
- L-Aspartate [extracellular space] + H+ [extracellular space] -> L-Aspartate [cytosol] + H+ [cytosol]. L aspartate reversible transport via proton symport, encoded by k141_1612_2.
- ATP [cytosol] + Biotin [extracellular space] + H2O [cytosol] -> ADP [cytosol] + Biotin [cytosol] + H+ [cytosol] + Phosphate [cytosol]. Biotin ABC transporter, encoded by k141_1464_290 and k141_888_1.
- ATP [cytosol] + Calcium [cytosol] + H2O [cytosol] -> ADP [cytosol] + Calcium [extracellular space] + H+ [cytosol] + Phosphate [cytosol]. Calcium efflux  via ABC system (EC 3.6.3.8), encoded by k141_1464_234 or k141_277_87.
- ATP [cytosol] + Cadmium [cytosol] + H2O [cytosol] -> ADP [cytosol] + Cadmium [extracellular space] + H+ [cytosol] + Phosphate [cytosol]. Cadmium transport out via ABC system (EC 3.6.3.3, 3.6.3.46), encoded by k141_293_3.
- ATP [cytosol] + Cellobiose [extracellular space] + H2O [cytosol] -> ADP [cytosol] + Cellobiose [cytosol] + H+ [cytosol] + Phosphate [cytosol]. Cellobiose transport via ATP transporter, encoded by k141_1527_4 and k141_860_71.
- ATP [cytosol] + Choline sulfate [extracellular space] + H2O [cytosol] -> ADP [cytosol] + Choline sulfate [cytosol] + H+ [cytosol] + Phosphate [cytosol]. Choline sulfate transport in via ABC system, encoded by k141_1527_93 or k141_76_8.
- Coenzyme A [extracellular space] <-> Coenzyme A [cytosol]. COAt, no gene assigned.
- ATP [cytosol] + L-Carnitine [extracellular space] + H2O [cytosol] -> ADP [cytosol] + L-Carnitine [cytosol] + H+ [cytosol] + Phosphate [cytosol]. L-carnitine transport via ABC system, encoded by k141_1527_93 or k141_76_8.
- ATP [cytosol] + L-Cysteine [extracellular space] + H2O [cytosol] -> ADP [cytosol] + L-Cysteine [cytosol] + H+ [cytosol] + Phosphate [cytosol]. L-cysteine transport via ABC system (EC 3.6.3.21), encoded by k141_1464_281 or k141_1464_284 or k141_1464_395 or k141_199_12.
- D-Alanine [extracellular space] + H+ [extracellular space] -> D-Alanine [cytosol] + H+ [cytosol]. D-alanine transport via proton symport, encoded by k141_199_14.
- Dextrin [extracellular space] + H+ [extracellular space] -> Dextrin [cytosol] + H+ [cytosol]. Dextrin transport in via proton symport, no gene assigned.
- Ala L asp L [extracellular space] + ATP [cytosol] + H2O [cytosol] -> ADP [cytosol] + Ala L asp L [cytosol] + H+ [cytosol] + Phosphate [cytosol]. Dipeptide transport via ABC system  ala asp, encoded by k141_1464_224 and k141_1464_226.
- ATP [cytosol] + Gly glu L [extracellular space] + H2O [cytosol] -> ADP [cytosol] + Gly glu L [cytosol] + H+ [cytosol] + Phosphate [cytosol]. Dipeptide transport via ABC system  gly glu, encoded by k141_1464_224 and k141_1464_226.
- ATP [cytosol] + H2O [cytosol] + Met L ala L C8H16N2O3S [extracellular space] -> ADP [cytosol] + H+ [cytosol] + Met L ala L C8H16N2O3S [cytosol] + Phosphate [cytosol]. Dipeptide transport via ABC system  met ala, encoded by k141_1464_224 and k141_1464_226.
- ATP [cytosol] + Gly asp L [extracellular space] + H2O [cytosol] -> ADP [cytosol] + Gly asp L [cytosol] + H+ [cytosol] + Phosphate [cytosol]. Dipeptide transport via ABC system  gly asp, encoded by k141_1464_224 and k141_1464_226.
- ATP [cytosol] + Gly pro L C7H12N2O3 [extracellular space] + H2O [cytosol] -> ADP [cytosol] + Gly pro L C7H12N2O3 [cytosol] + H+ [cytosol] + Phosphate [cytosol]. Dipeptide transport via ABC system  gly pro L, encoded by k141_1464_224 and k141_1464_226.
- ATP [cytosol] + Cys Gly [extracellular space] + H2O [cytosol] -> ADP [cytosol] + Cys Gly [cytosol] + H+ [cytosol] + Phosphate [cytosol]. Dipeptide transport via ABC system  cgly, encoded by k141_1464_224 and k141_1464_226.
- Ala L glu L [extracellular space] + ATP [cytosol] + H2O [cytosol] -> ADP [cytosol] + Ala L glu L [cytosol] + H+ [cytosol] + Phosphate [cytosol]. Dipeptide transport via ABC system  ala glu, encoded by k141_1464_224 and k141_1464_226.
- ATP [cytosol] + Gly asn L [extracellular space] + H2O [cytosol] -> ADP [cytosol] + Gly asn L [cytosol] + H+ [cytosol] + Phosphate [cytosol]. Dipeptide transport via ABC system  gly asn, encoded by k141_1464_224 and k141_1464_226.
- 5'-deoxyribose [cytosol] -> 5'-deoxyribose [extracellular space]. 5-Deoxy-D-ribose transport by diffusion, no gene assigned.
- H+ [extracellular space] + D-Serine [extracellular space] -> H+ [cytosol] + D-Serine [cytosol]. D-serine transport via proton symport, encoded by k141_199_14.
- 1-deoxy-D-xylulose [extracellular space] <-> 1-deoxy-D-xylulose [periplasm]. 1-deoxy-d-xyluose transport, no gene assigned.
- ATP [cytosol] + Fe2+ [extracellular space] + H2O [cytosol] -> ADP [cytosol] + Fe2+ [cytosol] + H+ [cytosol] + Phosphate [cytosol]. Iron (II) transport via ABC system, encoded by k141_1464_395 or k141_1643_12 or k141_860_41 or k141_947_12.
- ATP [cytosol] + Iron (Fe3+) [extracellular space] + H2O [cytosol] -> ADP [cytosol] + Iron (Fe3+) [cytosol] + H+ [cytosol] + Phosphate [cytosol]. Iron (III) transport via ABC system (EC 3.6.3.30), encoded by k141_129_5 or k141_1464_113 or k141_1464_360 or k141_1643_12 or k141_860_13 or k141_860_71.
- Iron (Fe3+) [extracellular space] <-> Iron (Fe3+) [cytosol]. Ferric iron uptake, plasma membrane, encoded by k141_1617_81.
- ATP [cytosol] + 2 Citrate [extracellular space] + Iron (Fe3+) [extracellular space] + H2O [cytosol] -> ADP [cytosol] + 2 Citrate [cytosol] + Iron (Fe3+) [cytosol] + H+ [cytosol] + Phosphate [cytosol]. Iron  III  dicitrate transport via ABC system, encoded by k141_1464_360 or k141_1527_71.
- D-Fructose [extracellular space] + Phosphoenolpyruvate [cytosol] -> D-Fructose 1-phosphate [cytosol] + Pyruvate [cytosol]. D-fructose transport via PEP:Pyr PTS, encoded by k141_1617_85 or k141_277_31.
- Galactitol [extracellular space] + Phosphoenolpyruvate [cytosol] -> Galactitol 1-phosphate [cytosol] + Pyruvate [cytosol]. Galactitol transport via PEP:Pyr PTS, encoded by k141_1617_85 or k141_598_175 or (k141_1617_85 and k141_598_175).
- ATP [cytosol] + D-Galactose [extracellular space] + H2O [cytosol] -> ADP [cytosol] + D-Galactose [cytosol] + H+ [cytosol] + Phosphate [cytosol]. D-galactose transport via ABC system (EC 3.6.3.17), encoded by k141_1643_86.
- D-Galactose [extracellular space] + H+ [extracellular space] -> D-Galactose [cytosol] + H+ [cytosol]. D galactose transport in via proton symport, encoded by k141_1527_102 or k141_269_2.
- D-Glucosamine [extracellular space] + Phosphoenolpyruvate [cytosol] -> D-Glucosamine 6-phosphate [cytosol] + Pyruvate [cytosol]. D-glucosamine transport via PEP:Pyr PTS, encoded by k141_1617_85 or k141_183_132 or (k141_1617_85 and k141_598_53).
- ATP [cytosol] + D-Glucose [extracellular space] + H2O [cytosol] -> ADP [cytosol] + D-Glucose [cytosol] + H+ [cytosol] + Phosphate [cytosol]. D-glucose transport via ABC system (EC 3.6.3.17), encoded by k141_1643_86 or (k141_1627_2 and k141_598_198) or (k141_277_78 and k141_433_2) or (k141_277_78 and k141_598_198).
- D-Glucose [extracellular space] + Phosphoenolpyruvate [cytosol] -> D-Glucose 6-phosphate [cytosol] + Pyruvate [cytosol]. D-glucose transport via PEP:Pyr PTS, encoded by k141_1617_85 or k141_183_132 or (k141_1617_85 and k141_598_53) or (k141_1527_52 and k141_1617_85 and k141_598_53).
- ATP [cytosol] + L-Glutamine [extracellular space] + H2O [cytosol] -> ADP [cytosol] + L-Glutamine [cytosol] + H+ [cytosol] + Phosphate [cytosol]. L-glutamine transport via ABC system (EC 3.6.3.21), encoded by k141_1464_281 or k141_1464_284 or k141_1464_395 or k141_1617_76 or k141_199_12 or k141_947_26 or (k141_1464_282 and k141_947_26) or (k141_1464_281 and k141_1464_282 and k141_1464_283 and k141_1464_284).
- ATP [cytosol] + L-Glutamate [extracellular space] + H2O [cytosol] -> ADP [cytosol] + L-Glutamate [cytosol] + H+ [cytosol] + Phosphate [cytosol]. L-glutamate transport via ABC system (EC 3.6.3.21), encoded by k141_1464_281 or k141_1464_284 or k141_1464_395 or k141_199_12.
- L-Glutamate [extracellular space] + H+ [extracellular space] -> L-Glutamate [cytosol] + H+ [cytosol]. L glutamate transport via proton symport  reversible, encoded by k141_1612_2 or k141_598_132.
- L-Glutamate [extracellular space] + Sodium [extracellular space] -> L-Glutamate [cytosol] + Sodium [cytosol]. Na+/glutamate symport, encoded by k141_1612_2.
- ATP [cytosol] + Glycine betaine [extracellular space] + H2O [cytosol] -> ADP [cytosol] + Glycine betaine [cytosol] + H+ [cytosol] + Phosphate [cytosol]. Glycine betaine transport via ABC system, encoded by k141_129_5 or k141_1464_395 or k141_1527_93 or k141_598_171 or (k141_129_5 and k141_1527_71).
- ATP [cytosol] + Glycerol 3-phosphate [extracellular space] + H2O [cytosol] -> ADP [cytosol] + Glycerol 3-phosphate [cytosol] + H+ [cytosol] + Phosphate [cytosol]. Sn-Glycerol 3-phosphate transport via ABC system (EC 3.6.3.20), encoded by (k141_796_1 and k141_796_2) or (k141_277_78 and k141_598_198 and k141_796_1).
- ATP [cytosol] + Glycine [periplasm] + H2O [cytosol] -> ADP [cytosol] + Glycine [cytosol] + H+ [cytosol] + Phosphate [cytosol]. Glycine transport via ABC system, encoded by (k141_1208_2 and k141_946_2) or (k141_1464_281 and k141_1464_283).
- ATP [cytosol] + Reduced glutathione [extracellular space] + H2O [cytosol] -> ADP [cytosol] + Reduced glutathione [cytosol] + H+ [cytosol] + Phosphate [cytosol]. Glutathione transport, encoded by k141_1464_186 or k141_1464_281 or (k141_1464_186 and k141_1464_224) or (k141_1464_224 and k141_1464_225 and k141_1464_226).
- Hydrogen sulfide [cytosol] <-> Hydrogen sulfide [extracellular space]. H2s transport (diffusion), spontaneous (no gene).
- ATP [cytosol] + H2O [cytosol] + Hexanesulfonate [extracellular space] -> ADP [cytosol] + H+ [cytosol] + Hexanesulfonate [cytosol] + Phosphate [cytosol]. Hexanesulfonate transport via ABC system, encoded by k141_598_16 and k141_598_171.
- ATP [cytosol] + H2O [cytosol] + L-Histidine [extracellular space] -> ADP [cytosol] + H+ [cytosol] + L-Histidine [cytosol] + Phosphate [cytosol]. L-histidine transport via ABC system (EC 3.6.3.21), encoded by k141_1464_281 or k141_1464_284 or k141_1464_395 or k141_173_14 or k141_199_12.
- 4-Amino-5-hydroxymethyl-2-methylpyrimidine [extracellular space] + ATP [cytosol] + H2O [cytosol] -> 4-Amino-5-hydroxymethyl-2-methylpyrimidine [cytosol] + ADP [cytosol] + H+ [cytosol] + Phosphate [cytosol]. Hydroxymethl pyrimidine phosphate ABC transport, encoded by k141_1643_99 or k141_888_2.
- H+ [extracellular space] + Hydroquinone [extracellular space] <-> H+ [cytosol] + Hydroquinone [cytosol]. Hydroquinone transport inout via proton symport, no gene assigned.
- Indole 3 acetaldehyde [cytosol] <-> Indole 3 acetaldehyde [extracellular space]. Indoleacetaldehyde transport  extracellular, no gene assigned.
- ATP [cytosol] + H2O [cytosol] + L-Isoleucine [extracellular space] -> ADP [cytosol] + H+ [cytosol] + L-Isoleucine [cytosol] + Phosphate [cytosol]. L-isoleucine transport via ABC system, encoded by k141_1464_281 or k141_1464_284 or k141_1464_395 or k141_199_12 or (k141_1208_1 and k141_1208_2).
- H+ [extracellular space] + L-Isoleucine [extracellular space] -> H+ [cytosol] + L-Isoleucine [cytosol]. L isoleucine reversible transport via proton symport, encoded by k141_1643_110 or k141_183_168.
- Myo-Inositol [extracellular space] <-> Myo-Inositol [cytosol]. Myo-Inositol transport (transport mechanism unknown - evidence from biolog data), no gene assigned.
- ATP [cytosol] + H2O [cytosol] + Myo-Inositol [extracellular space] -> ADP [cytosol] + H+ [cytosol] + Myo-Inositol [cytosol] + Phosphate [cytosol]. Inositol transport in via ABC transport, encoded by k141_277_78.
- H+ [extracellular space] + Myo-Inositol [extracellular space] -> H+ [cytosol] + Myo-Inositol [cytosol]. Inositol transport in via proton symport, encoded by k141_269_2.
- ATP [cytosol] + H2O [cytosol] + Lactose [extracellular space] -> ADP [cytosol] + H+ [cytosol] + Lactose [cytosol] + Phosphate [cytosol]. Lactose transport via ABC system (import), encoded by (k141_1627_2 and k141_598_198) or (k141_1643_86 and k141_796_1).
- L-Cysteate [extracellular space] + ATP [cytosol] + H2O [cytosol] -> L-Cysteate [cytosol] + ADP [cytosol] + H+ [cytosol] + Phosphate [cytosol]. Cysteate transport via ABC system, encoded by k141_598_16 and k141_598_171.
- ATP [cytosol] + H2O [cytosol] + L-Leucine [extracellular space] -> ADP [cytosol] + H+ [cytosol] + L-Leucine [cytosol] + Phosphate [cytosol]. L-leucine transport via ABC system, encoded by k141_1464_281 or k141_1464_284 or k141_1464_395 or k141_199_12 or (k141_1208_1 and k141_1208_2).
- L-Leucine [periplasm] + Sodium [periplasm] <-> L-Leucine [cytosol] + Sodium [cytosol]. L-leucine transport in via sodium symport, encoded by k141_1643_110.
- H+ [extracellular space] + L-Leucine [extracellular space] -> H+ [cytosol] + L-Leucine [cytosol]. L leucine reversible transport via proton symport, encoded by k141_1643_110 or k141_183_168 or k141_97_94.
- H+ [extracellular space] + Lipoate [extracellular space] -> H+ [cytosol] + Lipoate [cytosol]. Lipoate transport via proton symport, encoded by k141_1464_16.
- L-Lyxose [extracellular space] <-> L-Lyxose [cytosol]. L-Lyxose transport (transport mechanism unknown - evidence from biolog data), no gene assigned.
- ATP [cytosol] + H2O [cytosol] + Maltoheptaose [extracellular space] -> ADP [cytosol] + H+ [cytosol] + Maltoheptaose [cytosol] + Phosphate [cytosol]. MALTHPabc, encoded by k141_277_78 and k141_433_2.
- ATP [cytosol] + H2O [cytosol] + Maltohexaose [extracellular space] -> ADP [cytosol] + H+ [cytosol] + Maltohexaose [cytosol] + Phosphate [cytosol]. Maltohexaose transport via ABC system, encoded by k141_277_78 and k141_598_198.
- ATP [cytosol] + H2O [cytosol] + Maltotriose [extracellular space] -> ADP [cytosol] + H+ [cytosol] + Maltotriose [cytosol] + Phosphate [cytosol]. Maltotriose transport via ABC system (EC 3.6.3), encoded by k141_1643_86 or k141_598_198 or (k141_277_78 and k141_598_198).
- ATP [cytosol] + H2O [cytosol] + Maltose [extracellular space] -> ADP [cytosol] + H+ [cytosol] + Maltose [cytosol] + Phosphate [cytosol]. Maltose transport via ABC system (EC 3.6.3.19), encoded by k141_1643_86 or k141_277_78 or k141_598_198 or (k141_1573_2 and k141_598_198) or (k141_1627_2 and k141_598_198) or (k141_1643_85 and k141_598_198) or (k141_277_78 and k141_433_2) or (k141_277_78 and k141_598_198).
- Maltose [extracellular space] + Phosphoenolpyruvate [cytosol] -> Maltose 6'-phosphate [cytosol] + Pyruvate [cytosol]. Maltose transport via PEP:Pyr PTS, encoded by k141_1617_85 or k141_183_132 or (k141_1617_85 and k141_598_53).
- D-Malate [extracellular space] <-> D-Malate [cytosol]. D-Malate transport (transport mechanism unknown - evidence from biolog data), no gene assigned.
- ATP [cytosol] + H2O [cytosol] + Mannobiose (beta-1,4) [extracellular space] -> ADP [cytosol] + H+ [cytosol] + Mannobiose (beta-1,4) [cytosol] + Phosphate [cytosol]. Mannobiose transport via ABC transporter, encoded by k141_1527_4 and k141_860_71.
- ATP [cytosol] + H2O [cytosol] + Mannotriose (beta-1,4) [extracellular space] -> ADP [cytosol] + H+ [cytosol] + Mannotriose (beta-1,4) [cytosol] + Phosphate [cytosol]. Mannotriose transport via ABC transporter, encoded by k141_1527_4 and k141_860_71.
- D-Mannose [extracellular space] + Phosphoenolpyruvate [cytosol] -> D-Mannose 6-phosphate [cytosol] + Pyruvate [cytosol]. D-mannose transport via PEP:Pyr PTS, encoded by k141_1617_85 or (k141_1617_85 and k141_598_53).
- ATP [cytosol] + H2O [cytosol] + Melibiose [extracellular space] -> ADP [cytosol] + H+ [cytosol] + Melibiose [cytosol] + Phosphate [cytosol]. Melibiose transport via ABC system (import), encoded by k141_1643_86.
- ATP [cytosol] + H2O [cytosol] + D-Methionine [extracellular space] -> ADP [cytosol] + H+ [cytosol] + D-Methionine [cytosol] + Phosphate [cytosol]. D-methionine transport via ABC system, encoded by k141_469_2 or (k141_947_14 and k141_947_15) or (k141_947_14 and k141_947_15 and k141_947_18).
- ATP [cytosol] + H2O [cytosol] + L-Methionine Sulfoxide [extracellular space] -> ADP [cytosol] + H+ [cytosol] + L-Methionine Sulfoxide [cytosol] + Phosphate [cytosol]. L-Methionine S-oxide transport via ABC system, encoded by k141_947_14 or (k141_947_14 and k141_947_18).
- ATP [cytosol] + H2O [cytosol] + L-methionine-R-sulfoxide [extracellular space] -> ADP [cytosol] + H+ [cytosol] + L-methionine-R-sulfoxide [cytosol] + Phosphate [cytosol]. L-Methionine R-oxide transport via ABC system, encoded by k141_947_14 or (k141_947_14 and k141_947_18).
- ATP [cytosol] + H2O [cytosol] + L methionine R oxide [extracellular space] -> ADP [cytosol] + H+ [cytosol] + L methionine R oxide [cytosol] + Phosphate [cytosol]. L methionine R oxide transport via ABC system, encoded by k141_469_2 or (k141_947_14 and k141_947_15).
- ATP [cytosol] + H2O [cytosol] + L Methionine S oxide [extracellular space] -> ADP [cytosol] + H+ [cytosol] + L Methionine S oxide [cytosol] + Phosphate [cytosol]. L methionine S oxide transport via ABC system, encoded by k141_469_2 or (k141_947_14 and k141_947_15).
- ATP [cytosol] + H2O [cytosol] + L-Methionine [extracellular space] -> ADP [cytosol] + H+ [cytosol] + L-Methionine [cytosol] + Phosphate [cytosol]. L-methionine transport via ABC system, encoded by k141_1464_281 or k141_1464_284 or k141_1464_395 or k141_199_12 or k141_469_2 or k141_947_14 or (k141_947_14 and k141_947_15) or (k141_947_14 and k141_947_18) or (k141_947_14 and k141_947_15 and k141_947_18).
- D-Mannitol 1-phosphate [extracellular space] <-> D-Mannitol 1-phosphate [cytosol]. D-Mannitol 1-phosphate transport (transport mechanism unknown - evidence from biolog data), no gene assigned.
- D-Mannitol [extracellular space] + Phosphoenolpyruvate [cytosol] -> D-Mannitol 1-phosphate [cytosol] + Pyruvate [cytosol]. Mannitol transport via PEP:Pyr PTS, encoded by k141_1617_85.
- ATP [cytosol] + H2O [cytosol] + Methanesulfonate [extracellular space] -> ADP [cytosol] + H+ [cytosol] + Methanesulfonate [cytosol] + Phosphate [cytosol]. Methanesulfonate transport via ABC system, encoded by k141_598_16 and k141_598_171.
- Oxalate [extracellular space] <-> Oxalate [cytosol]. OXAt_1, no gene assigned.
- H+ [extracellular space] + L-Phenylalanine [extracellular space] -> H+ [cytosol] + L-Phenylalanine [cytosol]. L phenylalanine reversible transport via proton symport, encoded by k141_199_14.
- ATP [cytosol] + H2O [cytosol] + Phosphate [extracellular space] -> ADP [cytosol] + H+ [cytosol] + 2 Phosphate [cytosol]. Phosphate transport via ABC system (EC 3.6.3.27), encoded by k141_183_40 or k141_183_41 or k141_183_42 or (k141_183_40 and k141_183_42) or (k141_183_41 and k141_183_42) or (k141_183_39 and k141_183_41 and k141_183_42) or (k141_183_40 and k141_183_41 and k141_183_42) or (k141_183_39 and k141_183_40 and k141_183_41 and k141_183_42).
- Propanoyl phosphate [extracellular space] <-> Propanoyl phosphate [cytosol]. Propanoyl phosphate transport (transport mechanism unknown - evidence from biolog data), no gene assigned.
- ATP [cytosol] + H2O [cytosol] + Diphosphate [extracellular space] -> ADP [cytosol] + H+ [cytosol] + Phosphate [cytosol] + Diphosphate [cytosol]. Diphosphate transport in via ABC system, encoded by k141_183_42.
- H+ [extracellular space] + Diphosphate [extracellular space] -> H+ [cytosol] + Diphosphate [cytosol]. Diphosphate transporter,, encoded by k141_1464_390.
- ATP [cytosol] + H2O [cytosol] + Proline-histidine-glutamine tripeptide [extracellular space] -> ADP [cytosol] + H+ [cytosol] + Phosphate [cytosol] + Proline-histidine-glutamine tripeptide [cytosol]. Tripeptide Opp3 transport, encoded by k141_1464_186 and k141_1464_225 and k141_1527_2.
- ATP [cytosol] + H2O [cytosol] + L-Proline [extracellular space] -> ADP [cytosol] + H+ [cytosol] + Phosphate [cytosol] + L-Proline [cytosol]. L-proline transport via ABC system, encoded by k141_129_5 or k141_1464_281 or k141_1464_284 or k141_1464_395 or k141_199_12 or k141_598_171.
- ATP [cytosol] + H2O [cytosol] + Putrescine [extracellular space] -> ADP [cytosol] + H+ [cytosol] + Phosphate [cytosol] + Putrescine [cytosol]. Putrescine transport via ABC system (EC 3.6.3.31), encoded by k141_1464_113 or k141_1617_76 or k141_173_14 or k141_183_169.
- Agmatine [periplasm] + Putrescine [cytosol] <-> Agmatine [cytosol] + Putrescine [periplasm]. Agmatine/putrescine antiporter (periplasm), encoded by k141_199_14.
- H+ [extracellular space] + Riboflavin C17H20N4O6 [extracellular space] -> H+ [cytosol] + Riboflavin C17H20N4O6 [cytosol]. Riboflavin transport in via proton symport, encoded by k141_1464_290 and k141_888_1.
- L-Rhamnose [extracellular space] <-> L-Rhamnose [cytosol]. L-Rhamnose transport (transport mechanism unknown - evidence from biolog data), no gene assigned.
- ATP [cytosol] + H2O [cytosol] + L-Rhamnose [extracellular space] -> ADP [cytosol] + H+ [cytosol] + Phosphate [cytosol] + L-Rhamnose [cytosol]. L-rhamnose transport (ATP-dependent), encoded by k141_1464_186 and k141_1464_225 and k141_1464_226.
- Phosphoenolpyruvate [cytosol] + Salicin [extracellular space] -> Pyruvate [cytosol] + Salicin 6-phosphate [cytosol]. Salicin transport via PEP:Pyr PTS, encoded by k141_1617_85 or (k141_1617_85 and k141_183_132) or (k141_1617_85 and k141_598_52).
- ATP [cytosol] + H2O [cytosol] + Serine-glutamine-glycine tripeptide [extracellular space] -> ADP [cytosol] + H+ [cytosol] + Phosphate [cytosol] + Serine-glutamine-glycine tripeptide [cytosol]. Tripeptide transport, encoded by k141_1464_186 and k141_1464_225 and k141_1527_2.
- ATP [cytosol] + H2O [cytosol] + L-Serine [periplasm] -> ADP [cytosol] + H+ [cytosol] + Phosphate [cytosol] + L-Serine [cytosol]. L-serine transport via ABC system (periplasm), encoded by k141_1208_2 and k141_946_2.
- H+ [extracellular space] + L-Serine [extracellular space] -> H+ [cytosol] + L-Serine [cytosol]. L serine reversible transport via proton symport, encoded by k141_199_14.
- H+ [extracellular space] + Shikimate [extracellular space] -> H+ [cytosol] + Shikimate [cytosol]. SKMt2, encoded by k141_76_63.
- ATP [cytosol] + H2O [cytosol] + Iron bound extracellular staphyloferrin B [extracellular space] -> ADP [cytosol] + Fe2+ [cytosol] + H+ [cytosol] + Phosphate [cytosol] + Staphyloferrin B [cytosol]. Siderophore Mediated Iron Acquisition: Staphyloferrin A transport via ABC, encoded by k141_1464_395.
- Staphyloferrin B [cytosol] -> Staphyloferrin B [extracellular space]. STFRNBt, no gene assigned.
- ATP [cytosol] + H2O [cytosol] + Iron bound extracellular staphyloferrin A [extracellular space] -> ADP [cytosol] + Fe2+ [cytosol] + H+ [cytosol] + Phosphate [cytosol] + Staphyloferrin A [cytosol]. Siderophore Mediated Iron Acquisition: Staphyloferrin B transport via ABC, encoded by k141_1464_395.
- ATP [cytosol] + H2O [cytosol] + Staphyloferrin A [cytosol] -> ADP [cytosol] + H+ [cytosol] + Phosphate [cytosol] + Staphyloferrin A [extracellular space]. Siderophore Mediated Iron Acquisition: Staphyloferrin A export, encoded by k141_1464_395.
- ATP [cytosol] + H2O [cytosol] + Spermidine [extracellular space] -> ADP [cytosol] + H+ [cytosol] + Phosphate [cytosol] + Spermidine [cytosol]. Spermidine transport via ABC system (EC 3.6.3.31), encoded by k141_1464_113 or k141_183_169.
- ATP [cytosol] + H2O [cytosol] + Sucrose [periplasm] -> ADP [cytosol] + H+ [cytosol] + Phosphate [cytosol] + Sucrose [cytosol]. Sucrose ABC transporter (periplasm), encoded by k141_1643_85 and k141_277_78 and k141_796_1.
- Phosphoenolpyruvate [cytosol] + Sucrose [extracellular space] -> Pyruvate [cytosol] + Sucrose 6-phosphate [cytosol]. Sucrose transport via PEP:Pyr PTS, encoded by k141_1617_85 or k141_183_132 or (k141_1617_85 and k141_183_132) or (k141_1617_85 and k141_269_1).
- ATP [cytosol] + H2O [cytosol] + Sulfate [extracellular space] -> ADP [cytosol] + H+ [cytosol] + Phosphate [cytosol] + Sulfate [cytosol]. Sulfate transport via ABC system (EC 3.6.3.25), encoded by k141_860_71 or (k141_1464_360 and k141_183_41).
- Sulfur [extracellular space] <-> Sulfur [cytosol]. Sulfur diffusion, spontaneous (no gene).
- Succinate [cytosol] + L-tartrate [extracellular space] <-> Succinate [extracellular space] + L-tartrate [cytosol]. Tartrate/succinate antiporter, no gene assigned.
- ATP [cytosol] + H2O [cytosol] + Taurine [extracellular space] -> ADP [cytosol] + H+ [cytosol] + Phosphate [cytosol] + Taurine [cytosol]. Taurine transport via ABC system (EC 3.6.3.36), encoded by k141_598_171 or (k141_598_16 and k141_598_171).
- ATP [cytosol] + H2O [cytosol] + Thiamin [extracellular space] -> ADP [cytosol] + H+ [cytosol] + Phosphate [cytosol] + Thiamin [cytosol]. Thiamine transport via ABC system, encoded by k141_1643_99 or k141_888_2.
- ATP [cytosol] + H2O [cytosol] + Trehalose [extracellular space] -> ADP [cytosol] + H+ [cytosol] + Phosphate [cytosol] + Trehalose [cytosol]. Trehalose  transport via ABC system, encoded by k141_598_198 or (k141_277_78 and k141_433_2).
- Phosphoenolpyruvate [cytosol] + Trehalose [extracellular space] -> Pyruvate [cytosol] + Alpha,alpha'-Trehalose 6-phosphate [cytosol]. Trehalose transport via PEP:Pyr PTS (EC 2.7.1.69), encoded by k141_1617_85 or k141_598_53.
- H+ [extracellular space] + L-Tryptophan [extracellular space] -> H+ [cytosol] + L-Tryptophan [cytosol]. L tryptophan reversible transport via proton symport, encoded by k141_199_14.
- ATP [cytosol] + H2O [cytosol] + Thiosulfate [extracellular space] -> ADP [cytosol] + H+ [cytosol] + Phosphate [cytosol] + Thiosulfate [cytosol]. Thiosulfate transport via ABC system (EC 3.6.3.25), encoded by k141_1464_360 and k141_183_41.
- H+ [extracellular space] + L-Tyrosine [extracellular space] -> H+ [cytosol] + L-Tyrosine [cytosol]. L tyrosine reversible transport via proton symport, encoded by k141_199_14.
- H+ [extracellular space] + Urate [extracellular space] -> H+ [cytosol] + Urate [cytosol]. Urate permease, encoded by k141_860_77.
- H+ [extracellular space] + Uracil [extracellular space] -> H+ [cytosol] + Uracil [cytosol]. Uracil transport in via proton symport, encoded by k141_173_19.
- ATP [cytosol] + H2O [cytosol] + L-Valine [extracellular space] -> ADP [cytosol] + H+ [cytosol] + Phosphate [cytosol] + L-Valine [cytosol]. L-valine transport via ABC system, encoded by k141_1464_281 or k141_1464_284 or k141_1464_395 or k141_199_12 or (k141_1208_1 and k141_1208_2).
- H+ [extracellular space] + L-Valine [extracellular space] -> H+ [cytosol] + L-Valine [cytosol]. L valine reversible transport via proton symport, encoded by k141_1643_110 or k141_183_168 or k141_97_94.
- H+ [extracellular space] + Xanthine [extracellular space] -> H+ [cytosol] + Xanthine [cytosol]. Xanthine transport in via proton symport, encoded by k141_860_77.
- ATP [cytosol] + H2O [cytosol] + D-Xylose [extracellular space] -> ADP [cytosol] + H+ [cytosol] + Phosphate [cytosol] + D-Xylose [cytosol]. D-xylose transport via ABC system, encoded by k141_860_71 or k141_888_2 or (k141_1464_186 and k141_1464_225 and k141_1464_47 and k141_1527_6).
- H+ [extracellular space] + D-Xylose [extracellular space] -> H+ [cytosol] + D-Xylose [cytosol]. D-xylose transport in via proton symport, encoded by k141_269_2.
- Folate [extracellular space] -> Folate [cytosol]. Facilitated diffusion, encoded by k141_1464_290 and k141_888_1.
- R Acetoin [extracellular space] + ATP [cytosol] + H2O [cytosol] -> R Acetoin [cytosol] + ADP [cytosol] + H+ [cytosol] + Phosphate [cytosol]. Acetoin transport via ABC system, encoded by k141_947_26 or (k141_1527_24 and k141_1617_77 and k141_1643_12).
- R Acetoin [cytosol] + ATP [cytosol] + H2O [cytosol] -> R Acetoin [extracellular space] + ADP [cytosol] + H+ [cytosol] + Phosphate [cytosol]. Acetoin efflux  via ABC system, encoded by k141_1527_24 and k141_1617_77 and k141_1643_12.
- Cadmium [cytosol] + H+ [extracellular space] + Potassium [extracellular space] -> Cadmium [extracellular space] + H+ [cytosol] + Potassium [cytosol]. Cadminum transport out via antiport, encoded by k141_1464_156.
- Potassium [extracellular space] <-> Potassium [cytosol]. Potassium transport via uniport (facilitated diffusion), encoded by k141_1643_6 or k141_1684_2.
- Potassium [cytosol] + Ammonium [extracellular space] -> Potassium [extracellular space] + Ammonium [cytosol]. Ammonium transport out via K+ antiport, encoded by k141_1617_51.
- H+ [extracellular space] + Potassium [extracellular space] + Zinc [cytosol] -> H+ [cytosol] + Potassium [cytosol] + Zinc [extracellular space]. Zinc transport out via antiport, encoded by k141_1464_156.
- ATP [cytosol] + H2O [cytosol] + Zinc [extracellular space] -> ADP [cytosol] + H+ [cytosol] + Phosphate [cytosol] + Zinc [cytosol]. Zinc transport via ABC system (EC 3.6.3.5), encoded by k141_1464_314 or k141_1464_359 or k141_1464_395 or k141_1643_12 or k141_1643_93 or k141_293_3 or (k141_1527_5 and k141_1527_6).
- ATP [cytosol] + Choline [extracellular space] + H2O [cytosol] -> ADP [cytosol] + Choline [cytosol] + H+ [cytosol] + Phosphate [cytosol]. Choline transport via ABC system, encoded by k141_129_5 or k141_1464_395 or k141_1527_93 or k141_76_8 or (k141_129_5 and k141_1527_71).
- ATP [cytosol] + Choline [cytosol] + H2O [cytosol] -> ADP [cytosol] + Choline [extracellular space] + H+ [cytosol] + Phosphate [cytosol]. T00114b, no gene assigned.
- Co2+ [cytosol] <-> Co2+ [extracellular space]. Cobalt (Co+2) transport via diffusion (extracellular to cytoplasm), encoded by k141_1643_56.
- ATP [cytosol] + Co2+ [extracellular space] + H2O [cytosol] -> ADP [cytosol] + Co2+ [cytosol] + H+ [cytosol] + Phosphate [cytosol]. Cobalt transport via ABC system, encoded by k141_1464_290 or (k141_1464_290 and k141_888_2) or (k141_1527_5 and k141_1527_6).
- ATP [cytosol] + Copper [extracellular space] + H2O [cytosol] -> ADP [cytosol] + Copper [cytosol] + H+ [cytosol] + Phosphate [cytosol]. Copper transport via ABC system (EC 3.6.3.4), encoded by k141_1617_41.
- ATP [cytosol] + Copper [cytosol] + H2O [cytosol] -> ADP [cytosol] + Copper [extracellular space] + H+ [cytosol] + Phosphate [cytosol]. Copper export via ATPase (EC 3.6.3.4), encoded by k141_1617_41 or (k141_1617_41 and k141_293_3).
- ATP [cytosol] + H2O [cytosol] + Magnesium [extracellular space] -> ADP [cytosol] + H+ [cytosol] + Magnesium [cytosol] + Phosphate [cytosol]. Magnesium transport via ABC system (EC 3.6.3.2), encoded by k141_1643_56 or k141_598_169.
- Magnesium [cytosol] <-> Magnesium [extracellular space]. Magnesium transport in/out via permease (no H+), encoded by k141_1643_56 or k141_598_168.
- ATP [cytosol] + H2O [cytosol] + Manganese [extracellular space] -> ADP [cytosol] + H+ [cytosol] + Manganese [cytosol] + Phosphate [cytosol]. Manganese transport via ABC system (EC 3.6.3.35), encoded by k141_1464_314 or k141_1464_359 or k141_1464_360 or k141_1643_99.
- ATP [cytosol] + H2O [cytosol] + Manganese [cytosol] -> ADP [cytosol] + H+ [cytosol] + Manganese [extracellular space] + Phosphate [cytosol]. T0034b (EC 3.6.3.35), encoded by k141_1464_359.
- H+ [extracellular space] + Manganese [extracellular space] -> H+ [cytosol] + Manganese [cytosol]. Manganese transport in via proton symport, encoded by k141_598_195.
- 2 H+ [extracellular space] + Manganese [cytosol] -> 2 H+ [cytosol] + Manganese [extracellular space]. Mn2t, encoded by k141_598_195.
- ATP [cytosol] + H2O [cytosol] + Molybdate [extracellular space] -> ADP [cytosol] + H+ [cytosol] + Molybdate [cytosol] + Phosphate [cytosol]. Molybdate transport via ABC system (EC 3.6.3.29), encoded by k141_598_59 or k141_888_1.
- ATP [cytosol] + H2O [cytosol] + Molybdate [cytosol] -> ADP [cytosol] + H+ [cytosol] + Molybdate [extracellular space] + Phosphate [cytosol]. T06232b (EC 3.6.3.29), encoded by k141_598_59.
- ATP [cytosol] + H2O [cytosol] + Nickel [extracellular space] -> ADP [cytosol] + H+ [cytosol] + Nickel [cytosol] + Phosphate [cytosol]. Nickel transport via ABC system (EC 3.6.3.24), encoded by k141_1464_184 or k141_947_15 or (k141_1527_5 and k141_1527_6) or (k141_1464_184 and k141_1527_3 and k141_1527_6).
- Nickel [cytosol] <-> Nickel [extracellular space]. Nickel transport in/out via permease(noH+), no gene assigned.
- ATP [cytosol] + H2O [cytosol] + D-Ribose [extracellular space] -> ADP [cytosol] + H+ [cytosol] + Phosphate [cytosol] + D-Ribose [cytosol]. D-ribose transport via ABC system (EC 3.6.3.17), encoded by k141_1464_325 or k141_1617_128 or k141_1643_12 or k141_1643_93 or k141_822_1 or k141_860_52 or (k141_1627_2 and k141_598_198) or (k141_277_78 and k141_433_2) or (k141_277_78 and k141_598_198).
- ATP [cytosol] + H2O [cytosol] + D-Ribose [cytosol] -> ADP [cytosol] + H+ [cytosol] + Phosphate [cytosol] + D-Ribose [extracellular space]. D ribose transport out via ABC system, encoded by k141_1527_52 or k141_1643_93.

Subsystem: Transport